Clostridium sp. 7_2_43FAA (cgj-tang/MAMBO_MCMC_run): Butanoate metabolism
Organism: Clostridium sp.
7 reactions and 5 genes.
The model file names no subsystems; reactions are grouped by the subsystem or pathway that their identifiers have in BiGG, VMH, KEGG or MetaCyc, so a group may be only a fragment of its pathway.

reaction | equation | compartment | EC | gene rule | PMID
ACOAD1i: acyl-CoA dehydrogenase (butanoyl-CoA) | crotonoyl-CoA(4-) + H+ + NADH -> Butanoyl-CoA + NAD+ | cytosol | - | 0000000.0.peg.2026 | -
BTCOADH: Conversion of crotonoyl-CoA to butyryl-CoA by Bcd-Etf complex | crotonoyl-CoA(4-) + Oxidized ferredoxin + 2 H+ + 2 NADH <-> Butanoyl-CoA + Reduced ferredoxin + 2 NAD+ | cytosol | - | - | -
PBUTT: Phosphate butyryltransferase (EC 2.3.1.19) | Butanoyl-CoA + phosphate <-> Butanoyl phosphate + CoA | cytosol | 2.3.1.19 | 0000000.0.peg.1602 | -
BUTKr: Butyrate kinase, reversible | ATP + butyrate <-> ADP + Butanoyl phosphate | cytosol | 2.7.2.7 | 0000000.0.peg.1603 and 0000000.0.peg.1604 | -
FDNADOX_H: Ferredoxin:NAD oxidoreductase, generating a proton motive force | Reduced ferredoxin [cytosol] + NAD+ [cytosol] <-> Oxidized ferredoxin [cytosol] + H+ [extracellular] + NADH [cytosol] | several | 1.18.1.3 | - | -
PHPB2i: acetoacetyl-CoA reductase reversible | Acetoacetyl-CoA + H+ + NADPH -> (S)-3-hydroxybutanoyl-CoA(4-) + NADP+ | cytosol | - | 0000000.0.peg.2029 | -
3HBCOAE: (S)-3-Hydroxybutanoyl-coa[c] 3-epimerase | (S)-3-hydroxybutanoyl-CoA(4-) <-> (R)-3-hydroxybutanoyl-CoA(4-) | cytosol | 5.1.2.3 | - | -